EMBL GEMs Paracoccus yeei FDAARGOS 252: Phosphate and sulfur
Organism: Paracoccus yeei FDAARGOS 252
7 reactions and 1 gene.
The model file names no subsystems; reactions are grouped by the subsystem or pathway that their identifiers have in BiGG, VMH, KEGG or MetaCyc, so a group may be only a fragment of its pathway.

- O2 + Ethanesulfonate + Flavin mononucleotide reduced => Acetaldehyde + FMN + H+ + H2O + Sulfite in the cytosol. FMN dependent monooxygenase  ethanesulfonate, encoded by WP_080620054.1.
- Methanesulfonate + O2 + Flavin mononucleotide reduced => Formaldehyde + FMN + H+ + H2O + Sulfite in the cytosol. FmnRD dependent monooxygenase  methanesulfonate, encoded by WP_080620054.1.
- O2 + Butanesulfonate + Flavin mononucleotide reduced => Butanal + FMN + H+ + H2O + Sulfite in the cytosol. FMN dependent monooxygenase  butanesulfonate, encoded by WP_080620054.1.
- O2 + Flavin mononucleotide reduced + Hexanesulfonate => FMN + H+ + H2O + Sulfite + Hexanal in the cytosol. FMN dependent monooxygenase  hexanesulfonate, encoded by WP_080620054.1.
- O2 + Taurine + Flavin mononucleotide reduced => FMN + H+ + H2O + Sulfite + Aminoacetaldehyde in the cytosol. FMN dependent monooxygenase  taurine, encoded by WP_080620054.1.
- O2 + Flavin mononucleotide reduced + Sulfoacetate => FMN + Glyoxylate + H+ + H2O + Sulfite in the cytosol. FMN dependent monooxygenase  sulfoacetate, encoded by WP_080620054.1.
- O2 + Flavin mononucleotide reduced + Isethionate => FMN + Glycolaldehyde + H+ + H2O + Sulfite in the cytosol. FMN dependent monooxygenase  isethionate, encoded by WP_080620054.1.